# Cardiolipin Biosynthesis CL(i-12:0/i-13:0/i-16:0/a-17:0) (SMP0051569, PW052477)

Organism: Homo sapiens
Category: Disease

## Description
Cardiolipin (CL) is an important component of the inner mitochondrial membrane where it constitutes about 20% of the total lipid composition. It is essential for the optimal function of numerous enzymes that are involved in mitochondrial energy metabolism. (Wikipedia) Cardiolipin biosynthesis occurs mainly in the mitochondria, but there also exists an alternative synthesis route for CDP-diacylglycerol that takes place in the endoplasmic reticulum. This second route may supplement this pathway. All membrane-localized enzymes are coloured dark green in the image. First, dihydroxyacetone phosphate (or glycerone phosphate) from glycolysis is used by the cytosolic enzyme glycerol-3-phosphate dehydrogenase [NAD(+)] to synthesize sn-glycerol 3-phosphate. Second, the mitochondrial outer membrane enzyme glycerol-3-phosphate acyltransferase esterifies an acyl-group to the sn-1 position of sn-glycerol 3-phosphate to form 1-acyl-sn-glycerol 3-phosphate (lysophosphatidic acid or LPA). Third, the enzyme 1-acyl-sn-glycerol-3-phosphate acyltransferase converts LPA into phosphatidic acid (PA or 1,2-diacyl-sn-glycerol 3-phosphate) by esterifying an acyl-group to the sn-2 position of the glycerol backbone. PA is then transferred to the inner mitochondrial membrane to continue cardiolipin synthesis. Fourth, magnesium-dependent phosphatidate cytidylyltransferase catalyzes the conversion of PA into CDP-diacylglycerol. Fifth, CDP-diacylglycerol--glycerol-3-phosphate 3-phosphatidyltransferase synthesizes phosphatidylglycerophosphate (PGP). Sixth, phosphatidylglycerophosphatase and protein-tyrosine phosphatase dephosphorylates PGP to form phosphatidylglycerol (PG). Last, cardiolipin synthase catalyzes the synthesis of cardiolipin by transferring a phosphatidyl group from a second CDP-diacylglycerol to PG. It requires a divalent metal cation cofactor. Newly synthesized cardiolipins undergo remodeling, a process carried out by the enzyme tafazzin. A mutated tafazzin gene disrupts this post-synthetic remodeling and causes Barth syndrome (BTHS), an X-linked human disease (PMID: 16973164). BTHS patients seem to lack acyl specificity and consequently, many potential cardiolipin species can exist (PMID: 16226238).

## Proteins
Phosphatidate cytidylyltransferase 2 (CDS2, O95674); Cardiolipin synthase (CRLS1, Q9UJA2); CDP-diacylglycerol--glycerol-3-phosphate 3-phosphatidyltransferase, mitochondrial (PGS1, Q32NB8); Glycerol-3-phosphate acyltransferase 1, mitochondrial (GPAM, Q9HCL2); Glycerol-3-phosphate dehydrogenase [NAD(+)], cytoplasmic (GPD1, P21695); Phosphatidylglycerophosphatase and protein-tyrosine phosphatase 1 (PTPMT1, Q8WUK0); 1-acyl-sn-glycerol-3-phosphate acyltransferase epsilon (AGPAT5, Q9NUQ2)

## Metabolites
CDP-DG(i-12:0/i-13:0); CDP-DG(i-16:0/a-17:0); CL(i-12:0/i-13:0/i-16:0/a-17:0); Coenzyme A; Cytidine monophosphate; Cytidine triphosphate; Dihydroxyacetone phosphate; Glycerol 3-phosphate; Hydrogen Ion; Isododecanoyl-CoA; Isotridecanoyl-CoA; LPA(i-12:0/0:0); NAD; NADH; PA(i-12:0/i-13:0); PG(i-12:0/i-13:0); PGP(i-12:0/i-13:0); Phosphate; Pyrophosphate; Water

## Steps
1. NADH + Dihydroxyacetone phosphate + Hydrogen Ion => NAD + Glycerol 3-phosphate; catalysed by Glycerol-3-phosphate dehydrogenase [NAD(+)], cytoplasmic (GPD1)
2. Isododecanoyl-CoA + Glycerol 3-phosphate => Coenzyme A + LPA(i-12:0/0:0); catalysed by Glycerol-3-phosphate acyltransferase 1, mitochondrial (GPAM)
3. LPA(i-12:0/0:0) + Isotridecanoyl-CoA => PA(i-12:0/i-13:0) + Coenzyme A; catalysed by 1-acyl-sn-glycerol-3-phosphate acyltransferase epsilon (AGPAT5)
4. PA(i-12:0/i-13:0) + Cytidine triphosphate => Pyrophosphate + CDP-DG(i-12:0/i-13:0); catalysed by Phosphatidate cytidylyltransferase 2 (CDS2); EC 2.7.7.41
5. CDP-DG(i-12:0/i-13:0) + Glycerol 3-phosphate => Cytidine monophosphate + PGP(i-12:0/i-13:0); catalysed by CDP-diacylglycerol--glycerol-3-phosphate 3-phosphatidyltransferase, mitochondrial (PGS1); EC 2.7.8.5
6. Water + PGP(i-12:0/i-13:0) => PG(i-12:0/i-13:0) + Phosphate; catalysed by Phosphatidylglycerophosphatase and protein-tyrosine phosphatase 1 (PTPMT1)
7. PG(i-12:0/i-13:0) + CDP-DG(i-16:0/a-17:0) => Cytidine monophosphate + CL(i-12:0/i-13:0/i-16:0/a-17:0); catalysed by Cardiolipin synthase (CRLS1)

## Linked pathways
Glycolysis via Dihydroxyacetone phosphate

## References
PMID 16678169, PMID 21173190, PMID 22409430, PMID 18238778, PMID 16460752, PMID 24549054, PMID 7772607, PMID 14702039, PMID 17974005